Folate transport and metabolism - Haloplanus rubicundus CBA1113
KEGG pathway haj04981
Organism: Haloplanus rubicundus CBA1113 (Prokaryotes > Archaea > Methanobacteriota > Haloplanus)
The steps and any description are KEGG's general ones. This genome's genes are matched to them by orthology.
Class: Organismal Systems > Digestive system

## Genes
- DU500_03900: 5-formyltetrahydrofolate cyclo-ligase [K01934; EC 6.3.3.2]
- DU500_03285: dihydrofolate reductase [K00287; EC 1.5.1.3]
- DU500_02420: serine hydroxymethyltransferase [K00600; EC 2.1.2.1]
- DU500_16020: serine hydroxymethyltransferase [K00600; EC 2.1.2.1]
